Pentose phosphate pathway in Saccharomyces cerevisiae S288C
Subsystem of Results_151015_negative_control_0.25_iMM904_NADcorrected_1127_FTHFLm (tlawrence3/Tasmanian-Devil), a genome-scale metabolic model of Saccharomyces cerevisiae S288C. It holds 12 reactions and 17 genes.
The model file names no subsystems; reactions are grouped by the subsystem or pathway that their identifiers have in BiGG, VMH, KEGG or MetaCyc, so a group may be only a fragment of its pathway.

1. R_G6PDH2
   D Glucose 6 phosphate + Nicotinamide adenine dinucleotide phosphate -> 6 phospho D glucono 1 5 lactone + H + Nicotinamide adenine dinucleotide phosphate reduced  (cytosol)
   Genes: ZWF1

2. 6-phosphogluconolactonase (R_PGL), EC 3.1.1.31
   6 phospho D glucono 1 5 lactone + H2O -> 6 Phospho D gluconate + H  (cytosol)
   Genes: SOL1 or SOL3 or SOL4 or SOL2

3. Phosphogluconate dehydrogenase (R_GND), EC 1.1.1.351, 1.1.1.44
   6 Phospho D gluconate + Nicotinamide adenine dinucleotide phosphate -> CO2 + Nicotinamide adenine dinucleotide phosphate reduced + D Ribulose 5 phosphate  (cytosol)
   Genes: GND2 or GND1

4. Ribulose 5-phosphate 3-epimerase (R_RPE), EC 5.1.3.1
   D Ribulose 5 phosphate <-> D Xylulose 5 phosphate  (cytosol)
   Genes: RPE1

5. Transketolase (R_TKT1), EC 2.2.1.1
   alpha D Ribose 5 phosphate + D Xylulose 5 phosphate <-> Glyceraldehyde 3 phosphate + Sedoheptulose 7 phosphate  (cytosol)
   Genes: TKL2 or TKL1

6. Transaldolase (R_TALA), EC 2.2.1.2
   Glyceraldehyde 3 phosphate + Sedoheptulose 7 phosphate <-> D Erythrose 4 phosphate + D Fructose 6 phosphate  (cytosol)
   Genes: TAL1 or NQM1

7. Sedoheptulose 1,7-bisphosphate D-glyceraldehyde-3-phosphate-lyase (R_FBA3), EC 4.1.2, 4.1.2.13
   Sedoheptulose 1 7 bisphosphate <-> Dihydroxyacetone_phosphate + D Erythrose 4 phosphate  (cytosol)
   Genes: FBA1

8. Transketolase (R_TKT2), EC 2.2.1.1
   D Erythrose 4 phosphate + D Xylulose 5 phosphate <-> D Fructose 6 phosphate + Glyceraldehyde 3 phosphate  (cytosol)
   Genes: TKL1 or TKL2

9. Phosphofructokinase (s7p) (R_PFK_3), EC 2.7.1, 2.7.1.11
   ATP + Sedoheptulose 7 phosphate -> ADP + H + Sedoheptulose 1 7 bisphosphate  (cytosol)
   Genes: PFK1 and PFK2

10. Ribose-5-phosphate isomerase (R_RPI), EC 5.3.1.6
   alpha D Ribose 5 phosphate <-> D Ribulose 5 phosphate  (cytosol)
   Genes: RKI1

11. Glucose 6 phosphate dehydrogenase  endoplasmic reticulum (R_G6PDH2er), EC 1.1.1.363, 1.1.1.49
   D Glucose 6 phosphate + Nicotinamide adenine dinucleotide phosphate -> 6 phospho D glucono 1 5 lactone + H + Nicotinamide adenine dinucleotide phosphate reduced  (endoplasmic reticulum)

12. Glucose 6 phosphate isomerase (R_G6PI), EC 5.1.3.15, 5.3.1.9
   D Glucose 6 phosphate <-> beta D glucose 6 phosphate  (cytosol)
   Genes: PGI1